Cardiolipin Biosynthesis CL(i-15:0/i-18:0/18:2(9Z,11Z)/i-19:0) (SMP0464904)

Organism: Homo sapiens
Category: Metabolite Pathway / Metabolic

Summary:
Cardiolipin (CL) is an important component of the inner mitochondrial membrane where it constitutes about 20% of the total lipid composition. It is essential for the optimal function of numerous enzymes that are involved in mitochondrial energy metabolism (Wikipedia). Cardiolipin biosynthesis occurs mainly in the mitochondria, but there also exists an alternative synthesis route for CDP-diacylglycerol that takes place in the endoplasmic reticulum. This second route may supplement this pathway. All membrane-localized enzymes are coloured dark green in the image. First, dihydroxyacetone phosphate (or glycerone phosphate) from glycolysis is used by the cytosolic enzyme glycerol-3-phosphate dehydrogenase [NAD(+)] to synthesize sn-glycerol 3-phosphate. Second, the mitochondrial outer membrane enzyme glycerol-3-phosphate acyltransferase esterifies an acyl-group to the sn-1 position of sn-glycerol 3-phosphate to form 1-acyl-sn-glycerol 3-phosphate (lysophosphatidic acid or LPA). Third, the enzyme 1-acyl-sn-glycerol-3-phosphate acyltransferase converts LPA into phosphatidic acid (PA or 1,2-diacyl-sn-glycerol 3-phosphate) by esterifying an acyl-group to the sn-2 position of the glycerol backbone. PA is then transferred to the inner mitochondrial membrane to continue cardiolipin synthesis. Fourth, magnesium-dependent phosphatidate cytidylyltransferase catalyzes the conversion of PA into CDP-diacylglycerol. Fifth, CDP-diacylglycerol--glycerol-3-phosphate 3-phosphatidyltransferase synthesizes phosphatidylglycerophosphate (PGP). Sixth, phosphatidylglycerophosphatase and protein-tyrosine phosphatase dephosphorylates PGP to form phosphatidylglycerol (PG). Last, cardiolipin synthase catalyzes the synthesis of cardiolipin by transferring a phosphatidyl group from a second CDP-diacylglycerol to PG. It requires a divalent metal cation cofactor.

References:
PMID 16678169, PMID 21173190, PMID 22409430, PMID 16460752, PMID 24549054, PMID 7772607, PMID 14702039, PMID 17974005